Model Exported from COBRA Toolbox (emilpaulitz/PCM): MetaCyc:sucrose degradation III (sucrose invertase)
Organism: an organism or community that the file does not name
3 reactions and 20 genes.

1. ATP:D-glucose 6-phosphotransferase, EC 2.7.1.1, 2.7.1.2
   Adenosine 5-triphosphate + Glucose + H+, proton => Adenosine 5-diphosphate + D-Glucose 6-phosphate  (chloroplast)
   Genes: LOC121969747 or LOC121974874 or LOC122042795 or LOC122047312

2. ATP:D-fructose 6-phosphotransferase, EC 2.7.1.1, 2.7.1.4
   Adenosine 5-triphosphate + H+, proton + beta-D-Fructose <=> Adenosine 5-diphosphate + D-Fructose 6-phosphate  (chloroplast)
   Genes: LOC121969747 or LOC121974874 or LOC121988686 or LOC122042795 or LOC122047312 or lcl_NC_055996.1_prot_XP_042398177.1_3537

3. alpha-D-Glucose 6-phosphate ketol-isomerase, EC 5.3.1.9
   alpha-D-Glucose 6-phosphate <=> D-Fructose 6-phosphate  (chloroplast)
   Genes: LOC122000855 or LOC122005146 or LOC122019580 or lcl_NC_055986.1_prot_XP_042468059.1_937 or lcl_NC_055987.1_prot_XP_042432972.1_904 or lcl_NC_055998.1_prot_XP_042411261.1_462 or lcl_NC_055998.1_prot_XP_042411262.1_463 or lcl_NC_055998.1_prot_XP_042411263.1_464 or lcl_NC_055998.1_prot_XP_042411264.1_465 or lcl_NC_055999.1_prot_XP_042416006.1_532 or lcl_NC_055999.1_prot_XP_042416007.1_533 or lcl_NC_055999.1_prot_XP_042416008.1_534 or lcl_NC_055999.1_prot_XP_042416009.1_535 or lcl_NC_055999.1_prot_XP_042416010.1_536

Genes: LOC121969747, LOC121974874, LOC122042795, LOC122047312, LOC122000855, LOC122005146, LOC122019580, lcl_NC_055986.1_prot_XP_042468059.1_937, lcl_NC_055987.1_prot_XP_042432972.1_904, lcl_NC_055998.1_prot_XP_042411261.1_462, lcl_NC_055998.1_prot_XP_042411262.1_463, lcl_NC_055998.1_prot_XP_042411263.1_464, lcl_NC_055998.1_prot_XP_042411264.1_465, lcl_NC_055999.1_prot_XP_042416006.1_532, lcl_NC_055999.1_prot_XP_042416007.1_533, lcl_NC_055999.1_prot_XP_042416008.1_534, lcl_NC_055999.1_prot_XP_042416009.1_535, lcl_NC_055999.1_prot_XP_042416010.1_536, LOC121988686, lcl_NC_055996.1_prot_XP_042398177.1_3537